# Cardiolipin Biosynthesis CL(18:2(9Z,12Z)/18:2(9Z,12Z)/20:4(8Z,11Z,14Z,17Z)/22:6(4Z,7Z,10Z,13Z,16Z,19Z)) (SMP0029421, PW030298)

Organism: Homo sapiens
Category: Metabolite Pathway / Metabolic

## Summary
Cardiolipin (CL) is an important component of the inner mitochondrial membrane where it constitutes about 20% of the total lipid composition. It is essential for the optimal function of numerous enzymes that are involved in mitochondrial energy metabolism. (Wikipedia) Cardiolipin biosynthesis occurs mainly in the mitochondria, but there also exists an alternative synthesis route for CDP-diacylglycerol that takes place in the endoplasmic reticulum. This second route may supplement this pathway. All membrane-localized enzymes are coloured dark green in the image. First, dihydroxyacetone phosphate (or glycerone phosphate) from glycolysis is used by the cytosolic enzyme glycerol-3-phosphate dehydrogenase [NAD(+)] to synthesize sn-glycerol 3-phosphate. Second, the mitochondrial outer membrane enzyme glycerol-3-phosphate acyltransferase esterifies an acyl-group to the sn-1 position of sn-glycerol 3-phosphate to form 1-acyl-sn-glycerol 3-phosphate (lysophosphatidic acid or LPA). Third, the enzyme 1-acyl-sn-glycerol-3-phosphate acyltransferase converts LPA into phosphatidic acid (PA or 1,2-diacyl-sn-glycerol 3-phosphate) by esterifying an acyl-group to the sn-2 position of the glycerol backbone. PA is then transferred to the inner mitochondrial membrane to continue cardiolipin synthesis. Fourth, magnesium-dependent phosphatidate cytidylyltransferase catalyzes the conversion of PA into CDP-diacylglycerol. Fifth, CDP-diacylglycerol--glycerol-3-phosphate 3-phosphatidyltransferase synthesizes phosphatidylglycerophosphate (PGP). Sixth, phosphatidylglycerophosphatase and protein-tyrosine phosphatase dephosphorylates PGP to form phosphatidylglycerol (PG). Last, cardiolipin synthase catalyzes the synthesis of cardiolipin by transferring a phosphatidyl group from a second CDP-diacylglycerol to PG. It requires a divalent metal cation cofactor.

## Reactions and transport
1. NADH + Dihydroxyacetone phosphate + Hydrogen Ion => NAD + Glycerol 3-phosphate; catalysed by Glycerol-3-phosphate dehydrogenase [NAD(+)], cytoplasmic (GPD1)
2. Linoleoyl-CoA + Glycerol 3-phosphate => Coenzyme A + LPA(18:2(9Z,12Z)/0:0); catalysed by Glycerol-3-phosphate acyltransferase 1, mitochondrial (GPAM)
3. Linoleoyl-CoA + LPA(18:2(9Z,12Z)/0:0) => Coenzyme A + PA(18:2(9Z,12Z)/18:2(9Z,12Z)); catalysed by 1-acyl-sn-glycerol-3-phosphate acyltransferase epsilon (AGPAT5)
4. Cytidine triphosphate + PA(18:2(9Z,12Z)/18:2(9Z,12Z)) => CDP-DG(18:2(9Z,12Z)/18:2(9Z,12Z)) + Pyrophosphate; catalysed by Phosphatidate cytidylyltransferase 2 (CDS2); EC 2.7.7.41
5. CDP-DG(18:2(9Z,12Z)/18:2(9Z,12Z)) + Glycerol 3-phosphate => Cytidine monophosphate + PGP(18:2(9Z,12Z)/18:2(9Z,12Z)); catalysed by CDP-diacylglycerol--glycerol-3-phosphate 3-phosphatidyltransferase, mitochondrial (PGS1); EC 2.7.8.5
6. Water + PGP(18:2(9Z,12Z)/18:2(9Z,12Z)) => Phosphate + PG(18:2(9Z,12Z)/18:2(9Z,12Z)); catalysed by Phosphatidylglycerophosphatase and protein-tyrosine phosphatase 1 (PTPMT1)
7. PG(18:2(9Z,12Z)/18:2(9Z,12Z)) + CDP-DG(20:4(8Z,11Z,14Z,17Z)/22:6(4Z,7Z,10Z,13Z,16Z,19Z)) => Cytidine monophosphate + CL(18:2(9Z,12Z)/18:2(9Z,12Z)/20:4(8Z,11Z,14Z,17Z)/22:6(4Z,7Z,10Z,13Z,16Z,19Z)); catalysed by Cardiolipin synthase (CRLS1)

## Linked pathways
Glycolysis via Dihydroxyacetone phosphate

## Proteins
Phosphatidate cytidylyltransferase 2 (CDS2, O95674); Cardiolipin synthase (CRLS1, Q9UJA2); CDP-diacylglycerol--glycerol-3-phosphate 3-phosphatidyltransferase, mitochondrial (PGS1, Q32NB8); Glycerol-3-phosphate acyltransferase 1, mitochondrial (GPAM, Q9HCL2); Glycerol-3-phosphate dehydrogenase [NAD(+)], cytoplasmic (GPD1, P21695); Phosphatidylglycerophosphatase and protein-tyrosine phosphatase 1 (PTPMT1, Q8WUK0); 1-acyl-sn-glycerol-3-phosphate acyltransferase epsilon (AGPAT5, Q9NUQ2)

## Metabolites
CDP-DG(18:2(9Z,12Z)/18:2(9Z,12Z)); CDP-DG(20:4(8Z,11Z,14Z,17Z)/22:6(4Z,7Z,10Z,13Z,16Z,19Z)); CL(18:2(9Z,12Z)/18:2(9Z,12Z)/20:4(8Z,11Z,14Z,17Z)/22:6(4Z,7Z,10Z,13Z,16Z,19Z)); Coenzyme A; Cytidine monophosphate; Cytidine triphosphate; Dihydroxyacetone phosphate; Glycerol 3-phosphate; Hydrogen Ion; LPA(18:2(9Z,12Z)/0:0); Linoleoyl-CoA; NAD; NADH; PA(18:2(9Z,12Z)/18:2(9Z,12Z)); PG(18:2(9Z,12Z)/18:2(9Z,12Z)); PGP(18:2(9Z,12Z)/18:2(9Z,12Z)); Phosphate; Pyrophosphate; Water

## References
PMID 16678169, PMID 21173190, PMID 22409430, PMID 18238778, PMID 16460752, PMID 24549054, PMID 7772607, PMID 14702039, PMID 17974005